A KEGG organism pathway
Organism: Escherichia coli BL21-Gold(DE3)pLysS AG (Prokaryotes > Bacteria > Enterobacteria > Escherichia) (part 6 of 10)
Derived from the reference map by orthology, which does not show that the pathway is active here.

Reaction sequence 89
8) D-Erythrose 4-phosphate + D-Xylulose 5-phosphate <=> D-Fructose 6-phosphate + D-Glyceraldehyde 3-phosphate. Reaction R01067 (ECBD_0803, ECBD_1225), as in step 1 of reaction sequence 44.
9) D-Fructose 6-phosphate <=> alpha-D-Glucose 6-phosphate. Reaction R13199 (ECBD_4012), as in step 2 of reaction sequence 10.
10) alpha-D-Glucose 6-phosphate <=> beta-D-Glucose 6-phosphate (R02739, EC 5.1.3.15, 5.3.1.9). Catalysed by glucose-6-phosphate 1-epimerase: ECBD_1864; glucose-6-phosphate isomerase: ECBD_4012.

Reaction sequence 90 (genes listed for only part of it)
1) Acetyl-CoA <=> Pyruvate. Reaction R01196 (ECBD_2246), as in the alternative to steps 1-3 of reaction sequence 63. Alternatively: Reaction R10866 (ECBD_2246), as in the alternative to steps 1-3 of reaction sequence 63.
2) Pyruvate <=> Phosphoenolpyruvate. ATP + Pyruvate + H2O <=> AMP + Phosphoenolpyruvate + Orthophosphate (R00199, EC 2.7.9.2). Catalysed by pyruvate, water dikinase: ECBD_1944.
3) Phosphoenolpyruvate <=> Oxaloacetate. Orthophosphate + Oxaloacetate <=> H2O + Phosphoenolpyruvate + CO2 (R00345, EC 4.1.1.31). Catalysed by phosphoenolpyruvate carboxylase: ECBD_4068.
4) Oxaloacetate <=> (S)-Malate. Reaction R00342 (ECBD_0511), as in step 10 of reaction sequence 4.
5) (S)-Malate <=> Fumarate. Reaction R01082 (ECBD_1970, ECBD_2034, ECBD_3909, ECBD_2035, ECBD_0809), as in step 9 of reaction sequence 4.
6) Fumarate <=> Succinate. Reaction R02164 (ECBD_2937, ECBD_2936, ECBD_2939, ECBD_2938, ECBD_3875, ECBD_3876, ECBD_3877, ECBD_3878, subunit), as in step 8 of reaction sequence 4.
7) Succinate <=> Succinyl-CoA. Reaction R00405 (ECBD_2932, ECBD_2933), as in step 7 of reaction sequence 4.
8) Succinyl-CoA <=> 2-Oxoglutarate. Reaction R01197. No gene is listed for this step.
9) 2-Oxoglutarate <=> Isocitrate. Reaction R00267 (ECBD_2463), as in step 3 of reaction sequence 4.
10) Isocitrate <=> cis-Aconitate. Reaction R01900 (ECBD_3501, ECBD_2343), as in step 2 of reaction sequence 4.
11) cis-Aconitate <=> Citrate. Reaction R01325 (ECBD_3501, ECBD_2343), as in step 2 of reaction sequence 4.
12) Citrate <=> (3S)-Citryl-CoA. Reaction R01322. No gene is listed for this step.
13) (3S)-Citryl-CoA <=> Oxaloacetate + Acetyl-CoA. Reaction R00354. No gene is listed for this step.

Reaction sequence 91 (genes listed for only part of it)
1) Cob(II)yrinate a,c diamide <=> Adenosyl cobyrinate a,c diamide. 2 ATP + 2 Cob(II)yrinate a,c diamide + [Reduced NADPH---hemoprotein reductase] <=> 2 Triphosphate + 2 Adenosyl cobyrinate a,c diamide + [Oxidized NADPH---hemoprotein reductase] (R12184, EC 2.5.1.17). Catalysed by cob(I)alamin adenosyltransferase: ECBD_2352.
2) Adenosyl cobyrinate a,c diamide <=> Adenosyl cobyrinate hexaamide. Reaction R05225. No gene is listed for this step.
3) Adenosyl cobyrinate hexaamide <=> Adenosyl cobinamide. Reaction R07302. No gene is listed for this step.
4) Adenosyl cobinamide <=> Adenosyl cobinamide phosphate. Adenosyl cobinamide + ATP <=> Adenosyl cobinamide phosphate + ADP (R05221, EC 2.7.1.156). Catalysed by adenosylcobinamide kinase / adenosylcobinamide-phosphate guanylyltransferase: ECBD_1656. Alternatively: Adenosyl cobinamide + GTP <=> Adenosyl cobinamide phosphate + GDP (R06558, EC 2.7.1.156). Catalysed by adenosylcobinamide kinase / adenosylcobinamide-phosphate guanylyltransferase: ECBD_1656.
5) Adenosyl cobinamide phosphate <=> Adenosine-GDP-cobinamide. Adenosyl cobinamide phosphate + GTP <=> Adenosine-GDP-cobinamide + Diphosphate (R05222, EC 2.7.7.62). Catalysed by adenosylcobinamide kinase / adenosylcobinamide-phosphate guanylyltransferase: ECBD_1656.
6) New starting compound: Dimethylbenzimidazole <=> N1-(5-Phospho-alpha-D-ribosyl)-5,6-dimethylbenzimidazole. Nicotinate D-ribonucleotide + Dimethylbenzimidazole <=> Nicotinate + N1-(5-Phospho-alpha-D-ribosyl)-5,6-dimethylbenzimidazole + H+ (R04148, EC 2.4.2.21). Catalysed by nicotinate-nucleotide--dimethylbenzimidazole phosphoribosyltransferase: ECBD_1658.
7) N1-(5-Phospho-alpha-D-ribosyl)-5,6-dimethylbenzimidazole <=> alpha-Ribazole. N1-(5-Phospho-alpha-D-ribosyl)-5,6-dimethylbenzimidazole + H2O <=> alpha-Ribazole + Orthophosphate (R04594, EC 3.1.3.73). Catalysed by alpha-ribazole phosphatase: ECBD_3013.
8) Adenosine-GDP-cobinamide + alpha-Ribazole <=> Cobamide coenzyme. Cobamide coenzyme + GMP <=> Adenosine-GDP-cobinamide + alpha-Ribazole (R05223, EC 2.7.8.26). Catalysed by adenosylcobinamide-GDP ribazoletransferase: ECBD_1657.

Reaction sequence 92 (genes listed for only part of it)
1) Uracil <=> 5,6-Dihydrouracil. 5,6-Dihydrouracil + NAD+ <=> Uracil + NADH + H+ (R00977, EC 1.3.1.1). Catalysed by dihydropyrimidine dehydrogenase (NAD+) subunit PreT: ECBD_1512; dihydropyrimidine dehydrogenase (NAD+) subunit PreA: ECBD_1511.
2) 5,6-Dihydrouracil <=> 3-Ureidopropionate. 5,6-Dihydrouracil + H2O <=> 3-Ureidopropionate (R02269, EC 3.5.2.2). Catalysed by dihydropyrimidinase: ECBD_0864.
3) 3-Ureidopropionate <=> beta-Alanine. Reaction R00905. No gene is listed for this step.
4) New starting compound: Thymine <=> (R)-5,6-Dihydrothymine. (R)-5,6-Dihydrothymine + NAD+ <=> Thymine + NADH + H+ (R11026, EC 1.3.1.1). Catalysed by dihydropyrimidine dehydrogenase (NAD+) subunit PreT: ECBD_1512; dihydropyrimidine dehydrogenase (NAD+) subunit PreA: ECBD_1511.
5) (R)-5,6-Dihydrothymine <=> (R)-3-Ureidoisobutyrate. (R)-5,6-Dihydrothymine + H2O <=> (R)-3-Ureidoisobutyrate (R03055, EC 3.5.2.2). Catalysed by dihydropyrimidinase: ECBD_0864.
6) (R)-3-Ureidoisobutyrate <=> (R)-3-Amino-2-methylpropanoate. Reaction R04666. No gene is listed for this step.

Reaction sequence 93 (genes listed for only part of it)
1) Tetrahydrofolate <=> 5,10-Methylenetetrahydrofolate. 5,10-Methylenetetrahydrofolate + Glycine + H2O <=> Tetrahydrofolate + L-Serine (R00945, EC 2.1.2.1). Catalysed by glycine hydroxymethyltransferase: ECBD_1133.
2) 5,10-Methylenetetrahydrofolate <=> 5,10-Methenyltetrahydrofolate. 5,10-Methylenetetrahydrofolate + NADP+ <=> 5,10-Methenyltetrahydrofolate + NADPH (R01220, EC 1.5.1.5). Catalysed by methylenetetrahydrofolate dehydrogenase (NADP+) / methenyltetrahydrofolate cyclohydrolase: ECBD_3129.
3) 5,10-Methenyltetrahydrofolate <=> 10-Formyltetrahydrofolate. 5,10-Methenyltetrahydrofolate + H2O <=> 10-Formyltetrahydrofolate + H+ (R01655, EC 3.5.4.9). Catalysed by methylenetetrahydrofolate dehydrogenase (NADP+) / methenyltetrahydrofolate cyclohydrolase: ECBD_3129.
4) 10-Formyltetrahydrofolate <=> Tetrahydrofolate. Reaction R00943. No gene is listed for this step.

Reaction sequence 94 (genes listed for only part of it)
1) Pyruvate <=> (R)-2-Methylmalate. Reaction R07399. No gene is listed for this step.
2) (R)-2-Methylmalate <=> 2-Methylmaleate. (R)-2-Methylmalate <=> 2-Methylmaleate + H2O (R03896, EC 4.2.1.35). Catalysed by 3-isopropylmalate/(R)-2-methylmalate dehydratase large subunit: ECBD_3544; 3-isopropylmalate/(R)-2-methylmalate dehydratase small subunit: ECBD_3545.
3) 2-Methylmaleate <=> D-erythro-3-Methylmalate. 2-Methylmaleate + H2O <=> D-erythro-3-Methylmalate (R03898, EC 4.2.1.35). Catalysed by 3-isopropylmalate/(R)-2-methylmalate dehydratase large subunit: ECBD_3544; 3-isopropylmalate/(R)-2-methylmalate dehydratase small subunit: ECBD_3545.
4) D-erythro-3-Methylmalate <=> 2-Oxobutanoate. 2-Oxobutanoate + CO2 + NADH + H+ <=> D-erythro-3-Methylmalate + NAD+ (R00994, EC 1.1.1.85). Catalysed by 3-isopropylmalate dehydrogenase: ECBD_3543.

Reaction sequence 95 (genes listed for only part of it)
1) L-Methionine <=> S-Adenosyl-L-methionine. Orthophosphate + Diphosphate + S-Adenosyl-L-methionine <=> ATP + L-Methionine + H2O (R00177, EC 2.5.1.6). Catalysed by S-adenosylmethionine synthetase: ECBD_0798.
2) S-Adenosyl-L-methionine <=> S-Adenosyl-L-homocysteine. Reaction R10404. No gene is listed for this step.
3) S-Adenosyl-L-homocysteine <=> S-Ribosyl-L-homocysteine. S-Adenosyl-L-homocysteine + H2O <=> S-Ribosyl-L-homocysteine + Adenine (R00194, EC 3.2.2.9). Catalysed by adenosylhomocysteine nucleosidase: ECBD_3459.
4) S-Ribosyl-L-homocysteine <=> L-Homocysteine. S-Ribosyl-L-homocysteine <=> (S)-4,5-Dihydroxypentane-2,3-dione + L-Homocysteine (R01291, EC 4.4.1.21). Catalysed by S-ribosylhomocysteine lyase: ECBD_1033.
5) L-Homocysteine <=> L-Cystathionine. Reaction R10305. No gene is listed for this step.
6) L-Cystathionine <=> L-Cysteine. Reaction R01001. No gene is listed for this step.

Reaction sequence 96 (genes listed for only part of it)
1) Sedoheptulose 7-phosphate <=> D-glycero-alpha-D-manno-Heptose 7-phosphate (R09769, EC 5.3.1.28). Catalysed by D-sedoheptulose 7-phosphate isomerase: ECBD_3400.
2) D-glycero-alpha-D-manno-Heptose 7-phosphate <=> D-glycero-alpha-D-manno-Heptose 1,7-bisphosphate. Reaction R09770. No gene is listed for this step.
3) D-glycero-alpha-D-manno-Heptose 1,7-bisphosphate <=> D-glycero-alpha-D-manno-Heptose 1-phosphate. D-glycero-alpha-D-manno-Heptose 1,7-bisphosphate + H2O <=> D-glycero-alpha-D-manno-Heptose 1-phosphate + Orthophosphate (R09771, EC 3.1.3.83). Catalysed by D-glycero-D-manno-heptose 1,7-bisphosphate phosphatase: ECBD_3418.
4) D-glycero-alpha-D-manno-Heptose 1-phosphate <=> GDP-D-glycero-alpha-D-manno-heptose. Reaction R09772. No gene is listed for this step.

Further reactions
3-Hydroxypropionyl-CoA <=> Propenoyl-CoA. 3-Hydroxypropionyl-CoA <=> Propenoyl-CoA + H2O (R03045, EC 4.2.1.17). Catalysed by 3-hydroxyacyl-CoA dehydrogenase / enoyl-CoA hydratase / 3-hydroxybutyryl-CoA epimerase: ECBD_1319; 3-hydroxyacyl-CoA dehydrogenase / enoyl-CoA hydratase / 3-hydroxybutyryl-CoA epimerase / enoyl-CoA isomerase: ECBD_4179.
Propenoyl-CoA <=> Propanoyl-CoA. Propanoyl-CoA + NADP+ <=> Propenoyl-CoA + NADPH + H+ (R00919, EC 1.3.1.-). Catalysed by acrylyl-CoA reductase (NADPH): ECBD_0493.
(R)-Methylmalonyl-CoA <=> Succinyl-CoA (R00833, EC 5.4.99.2). Catalysed by methylmalonyl-CoA mutase: ECBD_0821.
2-Hydroxymuconate <=> gamma-Oxalocrotonate (R03966, EC 5.3.2.6). Catalysed by 4-oxalocrotonate tautomerase: ECBD_2177.
2-Hydroxy-5-methyl-cis,cis-muconate <=> 2-Oxo-5-methyl-cis-muconate (R05389, EC 5.3.2.6). Catalysed by 4-oxalocrotonate tautomerase: ECBD_2177.
3-Oxo-OPC8-CoA <=> OPC6-CoA. OPC6-CoA + Acetyl-CoA <=> CoA + 3-Oxo-OPC8-CoA (R07891, EC 2.3.1.16). Catalysed by acetyl-CoA acyltransferase: ECBD_1318, ECBD_4180.
3-Oxo-OPC6-CoA <=> OPC4-CoA. OPC4-CoA + Acetyl-CoA <=> CoA + 3-Oxo-OPC6-CoA (R07895, EC 2.3.1.16). Catalysed by acetyl-CoA acyltransferase: ECBD_1318, ECBD_4180.
3-Oxo-OPC4-CoA <=> (+)-7-Isojasmonic acid CoA. (+)-7-Isojasmonic acid CoA + Acetyl-CoA <=> CoA + 3-Oxo-OPC4-CoA (R07899, EC 2.3.1.16). Catalysed by acetyl-CoA acyltransferase: ECBD_1318, ECBD_4180.
2-Oxoglutarate <=> L-Glutamate. L-Glutamate + NADP+ + H2O <=> 2-Oxoglutarate + Ammonia + NADPH + H+ (R00248, EC 1.4.1.13, 1.4.1.4). Catalysed by glutamate dehydrogenase (NADP+): ECBD_1883; glutamate synthase (NADPH) large chain: ECBD_0530; glutamate synthase (NADPH) small chain: ECBD_0529.
5'-Methylthioadenosine <=> 5-Methylthio-D-ribose. 5'-Methylthioadenosine + H2O <=> Adenine + 5-Methylthio-D-ribose (R01401, EC 3.2.2.9). Catalysed by adenosylhomocysteine nucleosidase: ECBD_3459.
5'-Methylthioadenosine <=> S-Methyl-5-thio-D-ribose 1-phosphate. 5'-Methylthioadenosine + Orthophosphate <=> Adenine + S-Methyl-5-thio-D-ribose 1-phosphate (R01402, EC 2.4.2.28). Catalysed by purine-nucleoside/S-methyl-5'-thioadenosine phosphorylase / adenosine deaminase: ECBD_1091.
4-Methylthio-2-oxobutanoic acid <=> L-Methionine. 4-Methylthio-2-oxobutanoic acid + L-Glutamate <=> L-Methionine + 2-Oxoglutarate (R07396, EC 2.6.1.57). Catalysed by aromatic-amino-acid transaminase: ECBD_3979.
trans-Anhydromevalonate 5-phosphate <=> Isopentenyl phosphate. trans-Anhydromevalonate 5-phosphate <=> Isopentenyl phosphate + CO2 (R12895, EC 4.1.1.126). Catalysed by flavin prenyltransferase: ECBD_1348.
L-Lysine <=> D-Lysine (R00460, EC 5.1.1.10). Catalysed by amino-acid racemase: ECBD_0884.
2-Oxoadipate <=> (R)-2-Hydroxyglutarate. 2-Oxoadipate + Oxygen <=> (R)-2-Hydroxyglutarate + CO2 (R13011, EC 1.13.11.93). Catalysed by 2-oxoadipate dioxygenase/decarboxylase: ECBD_2216.
(R)-2-Hydroxyglutarate <=> 2-Oxoglutarate (R13036, EC 1.1.-.-). Catalysed by (R)-2-hydroxyglutarate dehydrogenase: ECBD_1959.
Hydroxypyruvate <=> D-Glycerate. D-Glycerate + NAD+ <=> Hydroxypyruvate + NADH + H+ (R01388, EC 1.1.1.81). Catalysed by glyoxylate/hydroxypyruvate/2-ketogluconate reductase: ECBD_0184; glyoxylate/hydroxypyruvate reductase: ECBD_2566.
D-Glycerate <=> 2-Phospho-D-glycerate. D-Glycerate + ATP <=> 2-Phospho-D-glycerate + ADP (R08572, EC 2.7.1.165). Catalysed by glycerate 2-kinase: ECBD_0618, ECBD_3144.
2-Phosphoglycolate <=> Glycolate. 2-Phosphoglycolate + H2O <=> Glycolate + Orthophosphate (R01334, EC 3.1.3.18). Catalysed by phosphoglycolate phosphatase: ECBD_0362.
Glycolate + Oxygen <=> Glyoxylate + Hydrogen peroxide (R00475, EC 1.1.3.15). Catalysed by glycolate dehydrogenase FAD-linked subunit: ECBD_0759; glycolate dehydrogenase FAD-binding subunit: ECBD_0760; glycolate dehydrogenase iron-sulfur subunit: ECBD_0761.
Hydroxypyruvate <=> D-Glycerate. D-Glycerate + NADP+ <=> Hydroxypyruvate + NADPH + H+ (R01392, EC 1.1.1.79, 1.1.1.81). Catalysed by glyoxylate/hydroxypyruvate/2-ketogluconate reductase: ECBD_0184; glyoxylate/hydroxypyruvate reductase: ECBD_2566.
Uridine <=> alpha-D-Ribose 1-phosphate. Uridine + Orthophosphate <=> Uracil + alpha-D-Ribose 1-phosphate (R01876, EC 2.4.2.2, 2.4.2.3). Catalysed by uridine phosphorylase: ECBD_4198; purine/pyrimidine-nucleoside phosphorylase: ECBD_3273.
beta-D-Glucuronoside <=> D-Glucuronate. H2O + beta-D-Glucuronoside <=> D-Glucuronate + Alcohol (R01478, EC 3.2.1.31). Catalysed by beta-glucuronidase: ECBD_2028.
Xylitol <=> D-Xylulose. Xylitol + NAD+ <=> D-Xylulose + NADH + H+ (R01896, EC 1.1.1.14). Catalysed by L-iditol 2-dehydrogenase: ECBD_1870.
D-Xylulose <=> D-Xylulose 5-phosphate. ATP + D-Xylulose <=> ADP + D-Xylulose 5-phosphate (R01639, EC 2.7.1.17). Catalysed by xylulokinase: ECBD_0170.
(GlcA)2 (GlcNAc)1 (S)1 <=> (GlcA)1 (GlcNAc)1 (S)1. G13040 + H2O <=> G09660 + D-Glucuronate (R07818, EC 3.2.1.31). Catalysed by beta-glucuronidase: ECBD_2028.
5-Carboxy-2-pentenoyl-CoA <=> (3S)-3-Hydroxyadipyl-CoA. 5-Carboxy-2-pentenoyl-CoA + H2O <=> (3S)-3-Hydroxyadipyl-CoA (R06942, EC 4.2.1.17). Catalysed by 3-hydroxyacyl-CoA dehydrogenase / enoyl-CoA hydratase / 3-hydroxybutyryl-CoA epimerase: ECBD_1319; 3-hydroxyacyl-CoA dehydrogenase / enoyl-CoA hydratase / 3-hydroxybutyryl-CoA epimerase / enoyl-CoA isomerase: ECBD_4179.
(3S)-3-Hydroxyadipyl-CoA <=> 3-Oxoadipyl-CoA. (3S)-3-Hydroxyadipyl-CoA + NAD+ <=> 3-Oxoadipyl-CoA + NADH + H+ (R06941, EC 1.1.1.35). Catalysed by 3-hydroxyacyl-CoA dehydrogenase / enoyl-CoA hydratase / 3-hydroxybutyryl-CoA epimerase: ECBD_1319; 3-hydroxyacyl-CoA dehydrogenase / enoyl-CoA hydratase / 3-hydroxybutyryl-CoA epimerase / enoyl-CoA isomerase: ECBD_4179.
3-Oxoadipyl-CoA <=> Succinyl-CoA. Succinyl-CoA + Acetyl-CoA <=> CoA + 3-Oxoadipyl-CoA (R00829, EC 2.3.1.16). Catalysed by acetyl-CoA acyltransferase: ECBD_1318, ECBD_4180.
3,4-Dihydroxy-L-phenylalanine <=> 4,5-seco-Dopa. 3,4-Dihydroxy-L-phenylalanine + Oxygen <=> 4,5-seco-Dopa (R08836, EC 1.13.11.-). Catalysed by 4,5-DOPA dioxygenase extradiol: ECBD_0701.
Coproporphyrin III <=> Fe-coproporphyrin III. Fe-coproporphyrin III + 2 H+ <=> Coproporphyrin III + Fe2+ (R11329, EC 4.99.1.9). Catalysed by protoporphyrin/coproporphyrin ferrochelatase: ECBD_3181.
L-Leucine <=> 4-Methyl-2-oxopentanoate. L-Leucine + 2-Oxoglutarate <=> 4-Methyl-2-oxopentanoate + L-Glutamate (R01090, EC 2.6.1.42). Catalysed by branched-chain amino acid aminotransferase: ECBD_4269.
Oxaloacetate <=> L-Aspartate. L-Aspartate + 2-Oxoglutarate <=> Oxaloacetate + L-Glutamate (R00355, EC 2.6.1.1). Catalysed by aspartate aminotransferase: ECBD_2667.
Pyruvate <=> L-Alanine. L-Alanine + 2-Oxoglutarate <=> Pyruvate + L-Glutamate (R00258, EC 2.6.1.2). Catalysed by alanine-synthesizing transaminase: ECBD_1369.
N-Acetyl-L-citrulline <=> L-Citrulline. N-Acetyl-L-citrulline + H2O <=> Acetate + L-Citrulline (R09107, EC 3.5.1.16). Catalysed by acetylornithine deacetylase: ECBD_4067.
Anthraniloyl-CoA <=> 2-Methylquinolin-4-ol. Anthraniloyl-CoA + 2 Malonyl-CoA <=> 2-Methylquinolin-4-ol + 3 CO2 + 3 CoA (R12049, EC 2.3.1.-). Catalysed by acyl carrier protein: ECBD_2507.
Indoleglycerol phosphate <=> Indole. Indoleglycerol phosphate <=> Indole + D-Glyceraldehyde 3-phosphate (R02340, EC 4.2.1.20). Catalysed by tryptophan synthase alpha chain: ECBD_2362; tryptophan synthase beta chain: ECBD_2361.
Acetate <=> Acetyl-CoA. ATP + Acetate + CoA <=> AMP + Diphosphate + Acetyl-CoA (R00235, EC 6.2.1.1). Catalysed by acetyl-CoA synthetase: ECBD_3963.
CO2 <=> Formate. CO2 + Hydrogen <=> Formate (R12754, EC 1.17.98.5). Catalysed by formate dehydrogenase (hydrogenase) / hydrogen-dependent carbon dioxide reductase: ECBD_3952, ECBD_3953.
5,10-Methylenetetrahydrofolate <=> 5-Methyltetrahydrofolate. 5-Methyltetrahydrofolate + NAD+ <=> 5,10-Methylenetetrahydrofolate + NADH + H+ (R07168, EC 1.5.1.54). Catalysed by methylenetetrahydrofolate reductase (NADH): ECBD_4082.
Thiamin monophosphate <=> Thiamine. Thiamin monophosphate + H2O <=> Thiamine + Orthophosphate (R02135, EC 3.1.3.1, 3.1.3.100). Catalysed by alkaline phosphatase: ECBD_3281; ribosome biogenesis GTPase / thiamine phosphate phosphatase: ECBD_3870.
5-Hydroxyisourate <=> 5-Hydroxy-2-oxo-4-ureido-2,5-dihydro-1H-imidazole-5-carboxylate. 5-Hydroxyisourate + H2O <=> 5-Hydroxy-2-oxo-4-ureido-2,5-dihydro-1H-imidazole-5-carboxylate (R06601, EC 3.5.2.17). Catalysed by 5-hydroxyisourate hydrolase: ECBD_1677.
(S)-Allantoin <=> Allantoate. (S)-Allantoin + H2O <=> Allantoate (R02425, EC 3.5.2.5). Catalysed by allantoinase: ECBD_3146.
L-Threonine <=> 2-Oxobutanoate. L-Threonine <=> 2-Oxobutanoate + Ammonia (R00996, EC 4.3.1.19). Catalysed by threonine dehydratase: ECBD_0623, ECBD_4267.
7,8-Dihydroneopterin 3'-triphosphate <=> 6-Pyruvoyltetrahydropterin. 7,8-Dihydroneopterin 3'-triphosphate <=> 6-Pyruvoyltetrahydropterin + Triphosphate (R04286, EC 4.2.3.12). Catalysed by 6-pyruvoyltetrahydropterin/6-carboxytetrahydropterin synthase: ECBD_0964.
N-Acetyl-D-mannosamine <=> N-Acetyl-D-mannosamine 6-phosphate. ATP + N-Acetyl-D-mannosamine <=> ADP + N-Acetyl-D-mannosamine 6-phosphate (R02705, EC 2.7.1.60). Catalysed by N-acylmannosamine kinase: ECBD_0525.
Ammonia <=> L-Glutamine. ATP + L-Glutamate + Ammonia <=> ADP + Orthophosphate + L-Glutamine (R00253, EC 6.3.1.2). Catalysed by glutamine synthetase: ECBD_4157.
(2R)-3-Sulfolactate <=> 3-Sulfopyruvate. (2R)-3-Sulfolactate + NAD+ <=> 3-Sulfopyruvate + NADH + H+ (R07136, EC 1.1.1.37). Catalysed by malate dehydrogenase: ECBD_0511.
O-Phospho-L-homoserine <=> L-Threonine. O-Phospho-L-homoserine + H2O <=> L-Threonine + Orthophosphate (R01466, EC 4.2.3.1). Catalysed by threonine synthase: ECBD_3614.
Reduced FMN <=> FMN. Reduced FMN + NAD+ <=> FMN + NADH + H+ (R05705, EC 1.5.1.36, 1.5.1.41). Catalysed by flavin reductase (NADH): ECBD_3675; NAD(P)H-flavin reductase: ECBD_4181.
1-Dephospho-KDO2-lipid A <=> 1-PEtN-KDO2-lipid A. Phosphatidylethanolamine + 1-Dephospho-KDO2-lipid A <=> Diacylglycerol + 1-PEtN-KDO2-lipid A (R12202, EC 2.7.8.43). Catalysed by lipid A ethanolaminephosphotransferase: ECBD_3917.
L-Serine <=> Pyruvate. L-Serine <=> Pyruvate + Ammonia (R00220, EC 4.3.1.17, 4.3.1.19). Catalysed by L-serine dehydratase: ECBD_0628, ECBD_0931, ECBD_1828; threonine dehydratase: ECBD_0623, ECBD_4267.
8-Amino-7-(carboxyamino)nonanoate <=> Dethiobiotin. 8-Amino-7-(carboxyamino)nonanoate + ATP <=> Dethiobiotin + ADP + Orthophosphate (R12934, EC 6.3.3.3). Catalysed by dethiobiotin synthetase: ECBD_2053, ECBD_2845.
Decaprenol phosphate + UDP-N-acetyl-D-glucosamine <=> GlcNAc-pyrophosphoryldecaprenol. UDP-N-acetyl-D-glucosamine + Decaprenol phosphate <=> UMP + GlcNAc-pyrophosphoryldecaprenol (R12075, EC 2.7.8.35). Catalysed by UDP-GlcNAc:undecaprenyl-phosphate/decaprenyl-phosphate GlcNAc-1-phosphate transferase: ECBD_4255.
S-Adenosyl-L-methionine <=> S-Adenosyl-L-homocysteine. S-Adenosyl-L-methionine + DNA cytosine <=> S-Adenosyl-L-homocysteine + 5-Methylcytosine in DNA (R04858, EC 2.1.1.37). Catalysed by DNA (cytosine-5)-methyltransferase 1: ECBD_1685.
1D-myo-Inositol 3-phosphate <=> myo-Inositol. 1D-myo-Inositol 3-phosphate + H2O <=> myo-Inositol + Orthophosphate (R01187, EC 3.1.3.25). Catalysed by myo-inositol-1(or 4)-monophosphatase: ECBD_1151.
6-Phospho-D-gluconate <=> 2-Dehydro-3-deoxy-6-phospho-D-gluconate. 6-Phospho-D-gluconate <=> 2-Dehydro-3-deoxy-6-phospho-D-gluconate + H2O (R02036, EC 4.2.1.12). Catalysed by phosphogluconate dehydratase: ECBD_1788.
(S)-Malate <=> Pyruvate + CO2. (S)-Malate + NADP+ <=> Pyruvate + CO2 + NADPH + H+ (R00216, EC 1.1.1.40). Catalysed by malate dehydrogenase (oxaloacetate-decarboxylating)(NADP+): ECBD_1227.
D-Galactose <=> alpha-D-Galactose (R10619, EC 5.1.3.3). Catalysed by aldose 1-epimerase: ECBD_4148.
sn-Glycerol 3-phosphate <=> 1-Acyl-sn-glycerol 3-phosphate. sn-Glycerol 3-phosphate + Acyl-CoA <=> 1-Acyl-sn-glycerol 3-phosphate + CoA (R00851, EC 2.3.1.15). Catalysed by glycerol-3-phosphate O-acyltransferase: ECBD_3992.
1-Acyl-sn-glycerol 3-phosphate <=> Phosphatidate. Phosphatidate + CoA <=> 1-Acyl-sn-glycerol 3-phosphate + Acyl-CoA (R02241, EC 2.3.1.51). Catalysed by 1-acyl-sn-glycerol-3-phosphate acyltransferase: ECBD_0722.
(S)-1-Pyrroline-5-carboxylate <=> L-Proline. L-Proline + NAD+ <=> (S)-1-Pyrroline-5-carboxylate + NADH + H+ (R01248, EC 1.5.1.2). Catalysed by pyrroline-5-carboxylate reductase: ECBD_3278.
1,6-Anhydro-N-acetyl-beta-muramate <=> N-Acetylmuramic acid 6-phosphate. ATP + 1,6-Anhydro-N-acetyl-beta-muramate + H2O <=> ADP + N-Acetylmuramic acid 6-phosphate (R12755, EC 2.7.1.170). Catalysed by anhydro-N-acetylmuramic acid kinase: ECBD_2003.
Prephenate <=> L-Arogenate. Oxaloacetate + L-Arogenate <=> L-Aspartate + Prephenate (R01731, EC 2.6.1.57). Catalysed by aromatic-amino-acid transaminase: ECBD_3979.
alpha-D-Glucose 6-phosphate <=> D-Glucose 1-phosphate. D-Glucose 1-phosphate <=> alpha-D-Glucose 6-phosphate (R00959, EC 5.4.2.2). Catalysed by phosphoglucomutase: ECBD_2973.
Pectin <=> Pectate. Pectin + n H2O <=> n Methanol + Pectate (R02362, EC 3.1.1.11). Catalysed by pectinesterase: ECBD_2910.
L-Ornithine <=> D-Ornithine (R00672, EC 5.1.1.10). Catalysed by amino-acid racemase: ECBD_0884.
L-Arogenate <=> L-Phenylalanine. L-Arogenate <=> L-Phenylalanine + H2O + CO2 (R00691, EC 4.2.1.51). Catalysed by chorismate mutase / prephenate dehydratase: ECBD_1087.
L-Ornithine <=> Putrescine. L-Ornithine <=> Putrescine + CO2 (R00670, EC 4.1.1.17). Catalysed by ornithine decarboxylase: ECBD_0772, ECBD_2968.
Hexadecanoic acid <=> Palmitoyl-CoA. ATP + Hexadecanoic acid + CoA <=> AMP + Palmitoyl-CoA + Diphosphate (R01280, EC 6.2.1.3). Catalysed by long-chain-fatty-acid---CoA ligase: ECBD_1837.
Ubiquinone + NADH + H+ => Ubiquinol + NAD+. Ubiquinone + NADH + H+ + 4 H+ <=> Ubiquinol + NAD+ + 4 H+ (R11945, EC 7.1.1.2). Catalysed by NADH-quinone oxidoreductase subunit A: ECBD_1373; NADH-quinone oxidoreductase subunit B: ECBD_1374; NADH-quinone oxidoreductase subunit E: ECBD_1376; NADH-quinone oxidoreductase subunit F: ECBD_1377; NADH-quinone oxidoreductase subunit G: ECBD_1378; NADH-quinone oxidoreductase subunit H: ECBD_1379; NADH-quinone oxidoreductase subunit I: ECBD_1380; NADH-quinone oxidoreductase subunit J: ECBD_1381; NADH-quinone oxidoreductase subunit K: ECBD_1382; NADH-quinone oxidoreductase subunit L: ECBD_1383; NADH-quinone oxidoreductase subunit M: ECBD_1384; NADH-quinone oxidoreductase subunit N: ECBD_1385; NADH-quinone oxidoreductase subunit C/D: subunit, ECBD_1375.
D-Ribose 5-phosphate <=> 5-Phospho-alpha-D-ribose 1-diphosphate. ATP + D-Ribose 5-phosphate <=> AMP + 5-Phospho-alpha-D-ribose 1-diphosphate (R01049, EC 2.7.6.1). Catalysed by ribose-phosphate pyrophosphokinase: ECBD_2414.
2-Oxoadipate <=> Glutaryl-CoA. 2-Oxoadipate + CoA + NAD+ <=> Glutaryl-CoA + CO2 + NADH + H+ (R01933, EC 1.2.1.-). Catalysed by dihydrolipoyl dehydrogenase: ECBD_3503; 2-oxoglutarate dehydrogenase E2 component (dihydrolipoamide succinyltransferase): ECBD_2934.
Malonyl-[acyl-carrier protein] + Hexadecanoyl-[acp] <=> 3-Oxostearoyl-[acp]. Hexadecanoyl-[acp] + Malonyl-[acyl-carrier protein] <=> 3-Oxostearoyl-[acp] + Acyl-carrier protein + CO2 (R07762, EC 2.3.1.179, 2.3.1.41). Catalysed by 3-oxoacyl-[acyl-carrier-protein] synthase I: ECBD_1336; 3-oxoacyl-[acyl-carrier-protein] synthase II: ECBD_2506.
3-Oxostearoyl-[acp] <=> (3R)-3-Hydroxyoctadecanoyl-[acyl-carrier protein]. 3-Oxostearoyl-[acp] + NADPH + H+ <=> (3R)-3-Hydroxyoctadecanoyl-[acyl-carrier protein] + NADP+ (R07763, EC 1.1.1.100). Catalysed by 3-oxoacyl-[acyl-carrier protein] reductase: ECBD_2508, ECBD_3825.
(3R)-3-Hydroxyoctadecanoyl-[acyl-carrier protein] <=> (2E)-Octadecenoyl-[acp]. (3R)-3-Hydroxyoctadecanoyl-[acyl-carrier protein] <=> (2E)-Octadecenoyl-[acp] + H2O (R07764, EC 2.3.1.-, 4.2.1.-). Catalysed by 3-hydroxyacyl-[acyl-carrier-protein] dehydratase: ECBD_3439.
(2E)-Octadecenoyl-[acp] <=> Octadecanoyl-[acyl-carrier protein]. (2E)-Octadecenoyl-[acp] + NADH + H+ <=> Octadecanoyl-[acyl-carrier protein] + NAD+ (R07765, EC 1.3.1.9). Catalysed by enoyl-[acyl-carrier protein] reductase I: ECBD_2329.
Octanoic acid <=> [Lipoyl-carrier protein E2]-N6-octanoyl-L-lysine. ATP + Octanoic acid + Lipoyl-carrier protein E2 <=> [Lipoyl-carrier protein E2]-N6-octanoyl-L-lysine + AMP + Diphosphate (R12429, EC 6.3.1.20). Catalysed by lipoate---protein ligase: ECBD_3634.
Retinol <=> Retinal. Retinol + NAD+ <=> Retinal + NADH + H+ (R02124, EC 1.1.1.1). Catalysed by S-(hydroxymethyl)glutathione dehydrogenase / alcohol dehydrogenase: ECBD_3301; alcohol dehydrogenase, propanol-preferring: ECBD_2161.
CoA <=> Acyl-carrier protein. CoA + Apo-[acyl-carrier protein] <=> Adenosine 3',5'-bisphosphate + Acyl-carrier protein (R01625, EC 2.7.8.7, 2.7.8.-). Catalysed by holo-[acyl-carrier protein] synthase: ECBD_1118; enterobactin synthetase component D / holo-[acyl-carrier protein] synthase: ECBD_3073; 4'-phosphopantetheinyl transferase: ECBD_0266.
Acyl-carrier protein <=> Pantetheine 4'-phosphate. Acyl-carrier protein + H2O <=> Pantetheine 4'-phosphate + Apo-[acyl-carrier protein] (R01623, EC 3.1.4.14). Catalysed by acyl carrier protein phosphodiesterase: ECBD_3257.
Pantetheine 4'-phosphate <=> Dephospho-CoA. Dephospho-CoA + H2O <=> Pantetheine 4'-phosphate + AMP (R03036, EC 3.6.1.9). Catalysed by nucleoside triphosphate diphosphatase: ECBD_0948.
Butanoyl-CoA <=> Acetoacetyl-CoA. Butanoyl-CoA + Acetoacetate <=> Butanoic acid + Acetoacetyl-CoA (R01365, EC 2.8.3.9). Catalysed by acetate CoA/acetoacetate CoA-transferase alpha subunit: ECBD_1438; acetate CoA/acetoacetate CoA-transferase beta subunit: ECBD_1437.
Acetoacetyl-CoA <=> Acetoacetate. Acetoacetyl-CoA + Acetate <=> Acetoacetate + Acetyl-CoA (R01359, EC 2.8.3.8). Catalysed by acetate CoA/acetoacetate CoA-transferase alpha subunit: ECBD_1438; acetate CoA/acetoacetate CoA-transferase beta subunit: ECBD_1437; acetate CoA-transferase: ECBD_1952.
(S)-3-Hydroxybutanoyl-CoA <=> (R)-3-Hydroxybutanoyl-CoA (R03276, EC 5.1.2.3). Catalysed by 3-hydroxyacyl-CoA dehydrogenase / enoyl-CoA hydratase / 3-hydroxybutyryl-CoA epimerase: ECBD_1319; 3-hydroxyacyl-CoA dehydrogenase / enoyl-CoA hydratase / 3-hydroxybutyryl-CoA epimerase / enoyl-CoA isomerase: ECBD_4179.
3-Oxopropanoate <=> beta-Alanine. beta-Alanine + 2-Oxoglutarate <=> 3-Oxopropanoate + L-Glutamate (R00908, EC 2.6.1.19). Catalysed by 4-aminobutyrate aminotransferase: ECBD_2315; 4-aminobutyrate aminotransferase / (S)-3-amino-2-methylpropionate transaminase / 5-aminovalerate transaminase: ECBD_1057.

The pathway described above: Metabolic pathways - Escherichia coli BL21-Gold(DE3)pLysS AG
KEGG pathway ebd01100
